Desulfovibrio desulfuricans G20 (ModelSEED/ProjectNotebooks): Butanoate metabolism
Organism: Desulfovibrio desulfuricans
3 reactions and 4 genes.
The model file names no subsystems; reactions are grouped by the subsystem or pathway that their identifiers have in BiGG, VMH, KEGG or MetaCyc, so a group may be only a fragment of its pathway.

1. ATP:butyrate 1-phosphotransferase (rxn01236), EC 2.7.2.7
   Butyrate + ATP + H+ ⇌ ADP + Butanoylphosphate  (cytosol)
   Genes: peg_3600

2. Butanoyl-CoA:orthophosphate butanoyltransferase (rxn00871), EC 2.3.1.19
   Butyryl-CoA + Phosphate + H+ ⇌ CoA + Butanoylphosphate  (cytosol)
   Genes: peg_3659

3. rxn02527, EC 1.1.1.-
   NADH + Butanal + H+ ⇌ NAD + n-Butanol  (cytosol)
   Genes: peg_3598 or peg_556